One subsystem of AGORA2 Anaerotruncus nov ERR2221396, a genome-scale metabolic model of Anaerotruncus nov ERR2221396, version 2.01: 8 reactions and 7 genes.

- apoprotein + Coenzyme A → acyl carrier protein + proton + adenosine 3,5-bismonophosphate(4-) in the cytosol. acyl-carrier protein synthase (EC 2.7.8.7), no gene assigned.
- 2-Dehydropantoate + proton + Nicotinamide adenine dinucleotide phosphate - reduced ⇌ Nicotinamide adenine dinucleotide phosphate + (R)-Pantoate in the cytosol. 2 dehydropantoate 2 reductase (EC 1.1.1.169), encoded by ERR2221396.contigs.RAST.CDS.2586 or ERR2221396.contigs.RAST.CDS.1492.
- ATP + (R)-Pantothenate → D-4-Phosphopantothenate + ADP + proton in the cytosol. Pantothenate Kinase (EC 2.7.1.33), encoded by ERR2221396.contigs.RAST.CDS.1622 or ERR2221396.contigs.RAST.CDS.1117.
- D-4-Phosphopantothenate + ATP + L-cysteine → N-((R)-4-Phosphopantothenoyl)-L-cysteine + AMP + proton + Diphosphate in the cytosol. Phosphopantothenate-Cysteine Ligase (EC 6.3.2.-, 6.3.2.5), encoded by ERR2221396.contigs.RAST.CDS.3292.
- N-((R)-4-Phosphopantothenoyl)-L-cysteine + proton → Carbon dioxide + Pantetheine 4-phosphate in the cytosol. Phosphopantothenoylcysteine Decarboxylase (EC 4.1.1.36), encoded by ERR2221396.contigs.RAST.CDS.3292 and ERR2221396.contigs.RAST.CDS.3292.
- ATP + proton + Pantetheine 4-phosphate → Dephospho-CoA + Diphosphate in the cytosol. Phosphopantetheine Adenylyltransferase (Ec 2.7.7.3), encoded by ERR2221396.contigs.RAST.CDS.1198.
- ATP + Dephospho-CoA → ADP + Coenzyme A + proton in the cytosol. Dephospho Coenzyme A Kinase (EC 2.7.1.24), encoded by ERR2221396.contigs.RAST.CDS.339.
- D-4-Phosphopantothenate + CTP + L-cysteine → N-((R)-4-Phosphopantothenoyl)-L-cysteine + CMP + proton + Diphosphate in the cytosol. (R)-4-Phosphopantothenate:L-Cysteine Ligase Ec:6.3.2.5, encoded by ERR2221396.contigs.RAST.CDS.3292.

Genes: ERR2221396.contigs.RAST.CDS.339, ERR2221396.contigs.RAST.CDS.2586, ERR2221396.contigs.RAST.CDS.1492, ERR2221396.contigs.RAST.CDS.1622, ERR2221396.contigs.RAST.CDS.1117, ERR2221396.contigs.RAST.CDS.3292, ERR2221396.contigs.RAST.CDS.1198

Subsystem: CoA synthesis